# Biosynthesis of cofactors - Peribacillus frigoritolerans (part 2 of 2)
KEGG pathway pfri01240
Organism: Peribacillus frigoritolerans (Prokaryotes > Bacteria > Bacilli > Peribacillus)
Genes are placed on KEGG's reference pathway by orthology. The organism may not use every step.

Cobalamin biosynthesis, anaerobic, uroporphyrinogen III => sirohydrochlorin => cobyrinate a,c-diamide (module M00924, partly present)
8. Cobalt-precorrin 5B => Cobalt-precorrin 6. Cobalt-precorrin 5B + S-Adenosyl-L-methionine <=> Cobalt-precorrin 6 + S-Adenosyl-L-homocysteine (R07773, EC 2.1.1.195). Catalysed by cobalt-precorrin-5B (C1)-methyltransferase: L8956_11280.
9. Cobalt-precorrin 6 => Cobalt-dihydro-precorrin 6. Cobalt-precorrin 6 + NADH + H+ <=> Cobalt-dihydro-precorrin 6 + NAD+ (R05812, EC 1.3.1.106). Catalysed by precorrin-6A/cobalt-precorrin-6A reductase: cobK (L8956_11270).
10. Cobalt-dihydro-precorrin 6 => Cobalt-precorrin 7. Cobalt-dihydro-precorrin 6 + S-Adenosyl-L-methionine <=> Cobalt-precorrin 7 + S-Adenosyl-L-homocysteine + CO2 (R07774, EC 2.1.1.196). Catalysed by precorrin-6B C5,15-methyltransferase / cobalt-precorrin-6B C5,C15-methyltransferase: L8956_11285.
11. Cobalt-precorrin 7 => Cobalt-precorrin 8. Cobalt-precorrin 7 + S-Adenosyl-L-methionine <=> Cobalt-precorrin 8 + S-Adenosyl-L-homocysteine (R07775, EC 2.1.1.289). Catalysed by precorrin-6B C5,15-methyltransferase / cobalt-precorrin-6B C5,C15-methyltransferase: L8956_11285.
12. Cobalt-precorrin 8 <=> Cobyrinate (R05814, EC 5.4.99.60). Catalysed by precorrin-8X/cobalt-precorrin-8 methylmutase: L8956_11275.
13. Cobyrinate => Cob(II)yrinate a,c diamide. Cobyrinate + 2 L-Glutamine + 2 ATP + 2 H2O <=> Cob(II)yrinate a,c diamide + 2 L-Glutamate + 2 ADP + 2 Orthophosphate (R05815, EC 6.3.5.11). Catalysed by cobyrinic acid a,c-diamide synthase: L8956_11305.

Heme biosynthesis, plants and bacteria, glutamate => heme (module M00121, partly present)
1. L-Glutamate => L-Glutamyl-tRNA(Glu). tRNA(Glu) + L-Glutamate + ATP <=> L-Glutamyl-tRNA(Glu) + Diphosphate + AMP (R05578, EC 6.1.1.24). Catalysed by nondiscriminating glutamyl-tRNA synthetase: gltX (L8956_00585).
2. L-Glutamyl-tRNA(Glu) => (S)-4-Amino-5-oxopentanoate. Reaction R04109 (hemA), as in step 1 of module M00926.
3. (S)-4-Amino-5-oxopentanoate => 5-Aminolevulinate. Reaction R02272 (L8956_03915, hemL), as in step 2 of module M00926.
4. 5-Aminolevulinate => Porphobilinogen. Reaction R00036 (hemB), as in step 3 of module M00926.
5. Porphobilinogen => Hydroxymethylbilane. Reaction R00084 (hemC), as in step 4 of module M00926.
6. Hydroxymethylbilane => Uroporphyrinogen III. Reaction R03165 (L8956_18290, L8956_19270, cobA), as in step 5 of module M00926.
7. Uroporphyrinogen III => Coproporphyrinogen III. Reaction R03197 (hemE), as in step 6 of module M00926.
8. Coproporphyrinogen III => Protoporphyrinogen IX. Coproporphyrinogen III + 2 S-Adenosyl-L-methionine <=> Protoporphyrinogen IX + 2 CO2 + 2 L-Methionine + 2 5'-Deoxyadenosine (R06895, EC 1.3.98.3). Catalysed by oxygen-independent coproporphyrinogen III oxidase: hemW (L8956_17410).
9. Protoporphyrinogen IX => Protoporphyrin. Protoporphyrinogen IX + 3 Oxygen <=> Protoporphyrin + 3 Hydrogen peroxide (R03222, EC 1.3.3.4). Catalysed by protoporphyrinogen/coproporphyrinogen III oxidase: L8956_01155.
10. Protoporphyrin => Heme. Protoporphyrin + Fe2+ <=> Heme + 2 H+ (R00310, EC 4.98.1.1). Catalysed by protoporphyrin/coproporphyrin ferrochelatase: hemH.

Riboflavin biosynthesis, plants and bacteria, GTP => riboflavin/FMN/FAD (module M00125, partly present)
1. GTP => 2,5-Diamino-6-(5-phospho-D-ribosylamino)pyrimidin-4(3H)-one. GTP + 4 H2O <=> Formate + 2,5-Diamino-6-(5-phospho-D-ribosylamino)pyrimidin-4(3H)-one + 2 Orthophosphate (R00425, EC 3.5.4.25). Catalysed by GTP cyclohydrolase II: L8956_10540, L8956_24385.
2. 2,5-Diamino-6-(5-phospho-D-ribosylamino)pyrimidin-4(3H)-one => 5-Amino-6-(5'-phosphoribosylamino)uracil. 2,5-Diamino-6-(5-phospho-D-ribosylamino)pyrimidin-4(3H)-one + H2O <=> 5-Amino-6-(5'-phosphoribosylamino)uracil + Ammonia (R03459, EC 3.5.4.26). Catalysed by diaminohydroxyphosphoribosylaminopyrimidine deaminase / 5-amino-6-(5-phosphoribosylamino)uracil reductase: ribD (L8956_24380).
3. 5-Amino-6-(5'-phosphoribosylamino)uracil => 5-Amino-6-(5'-phospho-D-ribitylamino)uracil. 5-Amino-6-(5'-phospho-D-ribitylamino)uracil + NADP+ <=> 5-Amino-6-(5'-phosphoribosylamino)uracil + NADPH + H+ (R03458, EC 1.1.1.193). Catalysed by diaminohydroxyphosphoribosylaminopyrimidine deaminase / 5-amino-6-(5-phosphoribosylamino)uracil reductase: ribD.
4. 5-Amino-6-(5'-phospho-D-ribitylamino)uracil => 5-Amino-6-(1-D-ribitylamino)uracil. 5-Amino-6-(5'-phospho-D-ribitylamino)uracil + H2O <=> 5-Amino-6-(1-D-ribitylamino)uracil + Orthophosphate (R07280, EC 3.1.3.104). Catalysed by 5-amino-6-(5-phospho-D-ribitylamino)uracil phosphatase: L8956_06370.
5. New starting compound: D-Ribulose 5-phosphate => L-3,4-Dihydroxybutan-2-one 4-phosphate. Reaction R07281. No gene is listed for this step.
6. 5-Amino-6-(1-D-ribitylamino)uracil + L-3,4-Dihydroxybutan-2-one 4-phosphate => 6,7-Dimethyl-8-(D-ribityl)lumazine. 5-Amino-6-(1-D-ribitylamino)uracil + L-3,4-Dihydroxybutan-2-one 4-phosphate <=> 6,7-Dimethyl-8-(D-ribityl)lumazine + 2 H2O + Orthophosphate (R04457, EC 2.5.1.78). Catalysed by 6,7-dimethyl-8-ribityllumazine synthase: ribE (L8956_03110).
7. 6,7-Dimethyl-8-(D-ribityl)lumazine => Riboflavin. 2 6,7-Dimethyl-8-(D-ribityl)lumazine <=> Riboflavin + 5-Amino-6-(1-D-ribitylamino)uracil (R00066, EC 2.5.1.9). Catalysed by riboflavin synthase: ribE (L8956_03100).
8. Riboflavin => FMN. ATP + Riboflavin <=> ADP + FMN (R00549, EC 2.7.1.26). Catalysed by riboflavin kinase / FMN adenylyltransferase: L8956_05255, ribF (L8956_08495).
9. FMN => FAD. ATP + FMN <=> Diphosphate + FAD (R00161, EC 2.7.7.2). Catalysed by riboflavin kinase / FMN adenylyltransferase: L8956_05255, ribF.

Thiamine biosynthesis, prokaryotes, AIR (+ DXP/glycine) => TMP/TPP (module M00895, partly present)
1. Sulfur-carrier protein => Adenylyl-[sulfur-carrier protein]. Sulfur-carrier protein + ATP <=> Adenylyl-[sulfur-carrier protein] + Diphosphate (R07459, EC 2.7.7.73). Catalysed by sulfur carrier protein ThiS adenylyltransferase: L8956_11445, L8956_25930.
2. Adenylyl-[sulfur-carrier protein] => Thiocarboxy-[sulfur-carrier protein]. [Enzyme]-S-sulfanylcysteine + Adenylyl-[sulfur-carrier protein] + Reduced acceptor <=> AMP + Thiocarboxy-[sulfur-carrier protein] + [Enzyme]-cysteine + Acceptor (R07461, EC 2.8.1.4). Catalysed by tRNA uracil 4-sulfurtransferase: thiI (L8956_19020).
3. New starting compound: Glycine => Iminoglycine. Glycine + Oxygen <=> Iminoglycine + Hydrogen peroxide (R07463, EC 1.4.3.19). Catalysed by glycine oxidase: thiO (L8956_11430).
4. 1-Deoxy-D-xylulose 5-phosphate + Iminoglycine + Thiocarboxy-[sulfur-carrier protein] => 2-[(2R,5Z)-2-Carboxy-4-methylthiazol-5(2H)-ylidene]ethyl phosphate. 1-Deoxy-D-xylulose 5-phosphate + Iminoglycine + Thiocarboxy-[sulfur-carrier protein] <=> 2-[(2R,5Z)-2-Carboxy-4-methylthiazol-5(2H)-ylidene]ethyl phosphate + Sulfur-carrier protein + 2 H2O (R10247, EC 2.8.1.10). Catalysed by thiazole synthase: L8956_11440.
5. 2-[(2R,5Z)-2-Carboxy-4-methylthiazol-5(2H)-ylidene]ethyl phosphate <=> 2-(2-Carboxy-4-methylthiazol-5-yl)ethyl phosphate (R09977, EC 5.3.99.10). Catalysed by thiazole tautomerase (transcriptional regulator TenI): tenI (L8956_11425).
6. New starting compound: Aminoimidazole ribotide => 4-Amino-2-methyl-5-(phosphooxymethyl)pyrimidine. Aminoimidazole ribotide + S-Adenosyl-L-methionine <=> 4-Amino-2-methyl-5-(phosphooxymethyl)pyrimidine + 5'-Deoxyadenosine + L-Methionine + Formate + CO (R03472, EC 4.1.99.17). Catalysed by phosphomethylpyrimidine synthase: thiC (L8956_04295).
7. 4-Amino-2-methyl-5-(phosphooxymethyl)pyrimidine => 4-Amino-5-hydroxymethyl-2-methylpyrimidine diphosphate. ATP + 4-Amino-2-methyl-5-(phosphooxymethyl)pyrimidine <=> ADP + 4-Amino-5-hydroxymethyl-2-methylpyrimidine diphosphate (R04509, EC 2.7.4.7). Catalysed by hydroxymethylpyrimidine/phosphomethylpyrimidine kinase: thiD (L8956_06990).
8. 4-Amino-5-hydroxymethyl-2-methylpyrimidine diphosphate + 2-(2-Carboxy-4-methylthiazol-5-yl)ethyl phosphate => Thiamin monophosphate. 4-Amino-5-hydroxymethyl-2-methylpyrimidine diphosphate + 2-(2-Carboxy-4-methylthiazol-5-yl)ethyl phosphate <=> Thiamin monophosphate + Diphosphate + CO2 (R10712, EC 2.5.1.3). Catalysed by thiamine-phosphate pyrophosphorylase: thiE (L8956_06980).
9. Thiamin monophosphate => Thiamin diphosphate. Reaction R00617. No gene is listed for this step.

Cobalamin biosynthesis, aerobic, uroporphyrinogen III => precorrin 2 => cobyrinate a,c-diamide (module M00925, partly present)
1. Uroporphyrinogen III => Precorrin 2. Reaction R03194 (cobA), as in step 6 of module M00846.
2. Precorrin 2 => Precorrin 3A. S-Adenosyl-L-methionine + Precorrin 2 <=> S-Adenosyl-L-homocysteine + Precorrin 3A + H+ (R03948, EC 2.1.1.130). Catalysed by precorrin-2/cobalt-factor-2 C20-methyltransferase: cobI.
3. Precorrin 3A => Precorrin 3B. Reaction R05217. No gene is listed for this step.
4. Precorrin 3B => Precorrin 4. Reaction R05180. No gene is listed for this step.
5. Precorrin 4 => Precorrin 5. S-Adenosyl-L-methionine + Precorrin 4 <=> S-Adenosyl-L-homocysteine + Precorrin 5 (R05181, EC 2.1.1.133). Catalysed by precorrin-4/cobalt-precorrin-4 C11-methyltransferase: cobM.
6. Precorrin 5 => Precorrin 6X. Reaction R05219. No gene is listed for this step.
7. Precorrin 6X => Precorrin 6Y. Precorrin 6Y + NADP+ <=> Precorrin 6X + NADPH + H+ (R05150, EC 1.3.1.54). Catalysed by precorrin-6A/cobalt-precorrin-6A reductase: cobK.
8. Precorrin 6Y => Precorrin 8X. 2 S-Adenosyl-L-methionine + Precorrin 6Y <=> 2 S-Adenosyl-L-homocysteine + Precorrin 8X + CO2 (R05149, EC 2.1.1.132). Catalysed by precorrin-6B C5,15-methyltransferase / cobalt-precorrin-6B C5,C15-methyltransferase: L8956_11285.
9. Precorrin 8X <=> Hydrogenobyrinate (R05177, EC 5.4.99.61). Catalysed by precorrin-8X/cobalt-precorrin-8 methylmutase: L8956_11275.
10. Hydrogenobyrinate => Hydrogenobyrinate a,c diamide. Hydrogenobyrinate + 2 L-Glutamine + 2 ATP + 2 H2O <=> Hydrogenobyrinate a,c diamide + 2 Orthophosphate + 2 L-Glutamate + 2 ADP (R05224, EC 6.3.5.9). Catalysed by cobyrinic acid a,c-diamide synthase: L8956_11305.
11. Hydrogenobyrinate a,c diamide => Cob(II)yrinate a,c diamide. Reaction R05227. No gene is listed for this step.

NAD biosynthesis, tryptophan => quinolinate => NAD (module M00912, partly present)
1. L-Tryptophan => L-Formylkynurenine. L-Tryptophan + Oxygen <=> L-Formylkynurenine (R00678, EC 1.13.11.11). Catalysed by tryptophan 2,3-dioxygenase: kynA (L8956_06865), kynA (L8956_20040).
2. L-Formylkynurenine => L-Kynurenine. L-Formylkynurenine + H2O <=> Formate + L-Kynurenine (R01959, EC 3.5.1.9). Catalysed by arylformamidase: kynB (L8956_06870), kynB (L8956_20045).
3. L-Kynurenine => 3-Hydroxy-L-kynurenine. Reaction R01960. No gene is listed for this step.
4. 3-Hydroxy-L-kynurenine => 3-Hydroxyanthranilate. 3-Hydroxy-L-kynurenine + H2O <=> 3-Hydroxyanthranilate + L-Alanine (R02668, EC 3.7.1.3). Catalysed by kynureninase: kynU (L8956_20030).
5. 3-Hydroxyanthranilate => 2-Amino-3-carboxymuconate semialdehyde. 3-Hydroxyanthranilate + Oxygen <=> 2-Amino-3-carboxymuconate semialdehyde (R02665, EC 1.13.11.6). Catalysed by 3-hydroxyanthranilate 3,4-dioxygenase: L8956_11360.
6. 2-Amino-3-carboxymuconate semialdehyde => Quinolinate. Quinolinate + H2O <=> 2-Amino-3-carboxymuconate semialdehyde (R04293). Non-enzymatic.
7. Quinolinate => Nicotinate D-ribonucleotide. Reaction R03348 (nadC), as in step 3 of module M00115.
8. Nicotinate D-ribonucleotide => Deamino-NAD+. Reaction R03005 (nadD, L8956_17485), as in step 4 of module M00115.
9. Deamino-NAD+ => NAD+. Reaction R00189 (nadE), as in step 5 of module M00115.

De novo pyrimidine biosynthesis, glutamine (+ PRPP) => UMP (module M00051, partly present)
1. L-Glutamine => Carbamoyl phosphate. 2 ATP + L-Glutamine + HCO3- + H2O <=> 2 ADP + Orthophosphate + L-Glutamate + Carbamoyl phosphate (R00575, EC 6.3.5.5). Catalysed by carbamoyl-phosphate synthase large subunit: L8956_06420, carB (L8956_08075); carbamoyl-phosphate synthase small subunit: L8956_06415, L8956_08070.
2. Carbamoyl phosphate => N-Carbamoyl-L-aspartate. Carbamoyl phosphate + L-Aspartate <=> Orthophosphate + N-Carbamoyl-L-aspartate (R01397, EC 2.1.3.2). Catalysed by aspartate carbamoyltransferase catalytic subunit: L8956_08060.
3. N-Carbamoyl-L-aspartate => (S)-Dihydroorotate. (S)-Dihydroorotate + H2O <=> N-Carbamoyl-L-aspartate (R01993, EC 3.5.2.3). Catalysed by dihydroorotase: L8956_08065, L8956_11700.
4. (S)-Dihydroorotate => Orotate. (S)-Dihydroorotate + NAD+ <=> Orotate + H+ + NADH (R01869, EC 1.3.1.14). Catalysed by dihydroorotate dehydrogenase electron transfer subunit: L8956_08080; dihydroorotate dehydrogenase (NAD+) catalytic subunit: L8956_08085.
5. Orotate + 5-Phospho-alpha-D-ribose 1-diphosphate => Orotidine 5'-phosphate. Orotidine 5'-phosphate + Diphosphate <=> Orotate + 5-Phospho-alpha-D-ribose 1-diphosphate (R01870, EC 2.4.2.10). Catalysed by orotate phosphoribosyltransferase: pyrE (L8956_08095).
6. Orotidine 5'-phosphate => UMP. Orotidine 5'-phosphate <=> UMP + CO2 (R00965, EC 4.1.1.23). Catalysed by orotidine-5'-phosphate decarboxylase: pyrF (L8956_08090).

C1-unit interconversion, prokaryotes (module M00140, partly present)
1. Tetrahydrofolate => 5,10-Methylenetetrahydrofolate. 5,10-Methylenetetrahydrofolate + Glycine + H2O <=> Tetrahydrofolate + L-Serine (R00945, EC 2.1.2.1). Catalysed by glycine hydroxymethyltransferase: L8956_25660.
2. 5,10-Methylenetetrahydrofolate <=> 5,10-Methenyltetrahydrofolate. 5,10-Methylenetetrahydrofolate + NADP+ <=> 5,10-Methenyltetrahydrofolate + NADPH (R01220, EC 1.5.1.5). Catalysed by methylenetetrahydrofolate dehydrogenase (NADP+) / methenyltetrahydrofolate cyclohydrolase: folD (L8956_16820).
3. 5,10-Methenyltetrahydrofolate <=> 10-Formyltetrahydrofolate. 5,10-Methenyltetrahydrofolate + H2O <=> 10-Formyltetrahydrofolate + H+ (R01655, EC 3.5.4.9). Catalysed by methylenetetrahydrofolate dehydrogenase (NADP+) / methenyltetrahydrofolate cyclohydrolase: folD.
4. 10-Formyltetrahydrofolate => Tetrahydrofolate. Reaction R00943. No gene is listed for this step.

Further reactions
- 4-Hydroxy-3-polyprenylbenzoate => 2-Polyprenylphenol. 2-Polyprenylphenol + CO2 <=> 4-Hydroxy-3-polyprenylbenzoate (R04985, EC 4.1.1.98). Catalysed by flavin prenyltransferase: L8956_10310.
- 2-Methoxy-6-all-trans-polyprenyl-1,4-benzoquinol => 5-Methoxy-2-methyl-3-(all-trans-polyprenyl)benzene-1,4-diol. S-Adenosyl-L-methionine + 2-Methoxy-6-all-trans-polyprenyl-1,4-benzoquinol <=> S-Adenosyl-L-homocysteine + 5-Methoxy-2-methyl-3-(all-trans-polyprenyl)benzene-1,4-diol (R09737, EC 2.1.1.201). Catalysed by demethylmenaquinone methyltransferase / 2-methoxy-6-polyprenyl-1,4-benzoquinol methylase: L8956_16120.
- D-Glucose 1-phosphate => UDP-glucose. UTP + D-Glucose 1-phosphate <=> Diphosphate + UDP-glucose (R00289, EC 2.7.7.9). Catalysed by UTP--glucose-1-phosphate uridylyltransferase: galU (L8956_04860), galU (L8956_13050), galU (L8956_17860), galU (L8956_23040).
- UDP-glucose => UDP-glucuronate. UDP-glucose + H2O + 2 NAD+ <=> UDP-glucuronate + 2 NADH + 2 H+ (R00286, EC 1.1.1.22). Catalysed by UDPglucose 6-dehydrogenase: L8956_13045, L8956_17795.
- 2-Oxo-3-hydroxy-4-phosphobutanoate <=> O-Phospho-4-hydroxy-L-threonine. O-Phospho-4-hydroxy-L-threonine + 2-Oxoglutarate <=> 2-Oxo-3-hydroxy-4-phosphobutanoate + L-Glutamate (R05085, EC 2.6.1.52). Catalysed by phosphoserine aminotransferase: serC (L8956_06085).
- Thiamin monophosphate => Thiamine. Thiamin monophosphate + H2O <=> Thiamine + Orthophosphate (R02135, EC 3.1.3.1). Catalysed by alkaline phosphatase: L8956_24005, L8956_24045, L8956_25370.
- Thiamine => Thiamin diphosphate. ATP + Thiamine <=> AMP + Thiamin diphosphate (R00619, EC 2.7.6.2). Catalysed by thiamine pyrophosphokinase: L8956_08180.
- (2R)-O-Phospho-3-sulfolactate => (2R)-3-Sulfolactate. (2R)-O-Phospho-3-sulfolactate + H2O <=> (2R)-3-Sulfolactate + Orthophosphate (R05789, EC 3.1.3.71). Catalysed by 2-phosphosulfolactate phosphatase: L8956_07280.
- 3-Aminopropanal => beta-Alanine. 3-Aminopropanal + NAD+ + H2O <=> beta-Alanine + NADH + H+ (R00904, EC 1.2.1.3). Catalysed by aldehyde dehydrogenase (NAD+): L8956_05470, L8956_06970, L8956_13560.
- 8-Amino-7-(carboxyamino)nonanoate => Dethiobiotin. 8-Amino-7-(carboxyamino)nonanoate + ATP <=> Dethiobiotin + ADP + Orthophosphate (R12934, EC 6.3.3.3). Catalysed by dethiobiotin synthetase: bioD.
- [Lipoyl-carrier protein E2]-N6-octanoyl-L-lysine => Enzyme N6-(dihydrolipoyl)lysine. [Lipoyl-carrier protein E2]-N6-octanoyl-L-lysine + [Fe-S] cluster scaffold protein carrying a [4Fe-4S]2+ cluster + 2 S-Adenosyl-L-methionine + 2 Reduced [2Fe-2S] ferredoxin + 8 H+ <=> Enzyme N6-(dihydrolipoyl)lysine + [Fe-S] cluster scaffold protein + 2 Hydrogen sulfide + 4 Fe2+ + 2 L-Methionine + 2 5'-Deoxyadenosine + 2 Oxidized [2Fe-2S] ferredoxin (R12423, EC 2.8.1.8). Catalysed by lipoyl synthase: lipA.
- D-Ribose 5-phosphate + D-Glyceraldehyde 3-phosphate + L-Glutamine => Pyridoxal phosphate. D-Ribose 5-phosphate + D-Glyceraldehyde 3-phosphate + L-Glutamine <=> Pyridoxal phosphate + L-Glutamate + 3 H2O + Orthophosphate (R10089, EC 4.3.3.6). Catalysed by pyridoxal 5'-phosphate synthase pdxS subunit: pdxS (L8956_13260); pyridoxal 5'-phosphate synthase pdxT subunit: pdxT (L8956_13255).
- Chorismate => 4-Amino-4-deoxychorismate. Chorismate + L-Glutamine <=> 4-Amino-4-deoxychorismate + L-Glutamate (R01716, EC 2.6.1.85). Catalysed by para-aminobenzoate synthetase / 4-amino-4-deoxychorismate lyase: pabB (L8956_13280).
- 4-Amino-4-deoxychorismate => 4-Aminobenzoate. 4-Amino-4-deoxychorismate <=> 4-Aminobenzoate + Pyruvate (R05553, EC 4.1.3.38). Catalysed by para-aminobenzoate synthetase / 4-amino-4-deoxychorismate lyase: pabB.
- Phylloquinone => Phylloquinol. Phylloquinone + NADH + H+ <=> Phylloquinol + NAD+ (R03816, EC 1.6.5.2). Catalysed by NAD(P)H dehydrogenase (quinone): L8956_20780, L8956_21480; NAD(P)H dehydrogenase (quinone): L8956_03885, L8956_11600.
- Heme => Heme O. Heme + H2O + trans,trans-Farnesyl diphosphate <=> Heme O + Diphosphate (R07411, EC 2.5.1.141). Catalysed by heme o synthase: cyoE (L8956_07750).
- Heme O => Heme A. Heme O + H2O + 2 Acceptor <=> Heme A + 2 Reduced acceptor (R07412, EC 1.17.99.9). Catalysed by heme a synthase: L8956_07745.
- GTP => 7,8-Dihydroneopterin 3'-triphosphate. GTP + H2O <=> 7,8-Dihydroneopterin 3'-triphosphate + Formate (R00424, EC 3.5.4.16). Catalysed by GTP cyclohydrolase IA: folE.
- 7,8-Dihydroneopterin 3'-triphosphate => 6-Pyruvoyltetrahydropterin. 7,8-Dihydroneopterin 3'-triphosphate <=> 6-Pyruvoyltetrahydropterin + Triphosphate (R04286, EC 4.2.3.12). Catalysed by 6-pyruvoyltetrahydropterin/6-carboxytetrahydropterin synthase: queD (L8956_19545).
- 4-Methyl-5-(2-phosphooxyethyl)thiazole + 4-Amino-5-hydroxymethyl-2-methylpyrimidine diphosphate => Thiamin monophosphate. 4-Amino-5-hydroxymethyl-2-methylpyrimidine diphosphate + 4-Methyl-5-(2-phosphooxyethyl)thiazole <=> Diphosphate + Thiamin monophosphate (R03223, EC 2.5.1.3). Catalysed by thiamine-phosphate pyrophosphorylase: thiE.
- Menaquinone => Menaquinol. Menaquinone + H+ + NADH <=> Menaquinol + NAD+ (R02964, EC 1.6.5.2). Catalysed by NAD(P)H dehydrogenase (quinone): L8956_20780, L8956_21480; NAD(P)H dehydrogenase (quinone): L8956_03885, L8956_11600.
- NAD+ => NADP+. ATP + NAD+ <=> ADP + NADP+ (R00104, EC 2.7.1.23). Catalysed by NAD+ kinase: L8956_06585, L8956_18965.
- Dihydrofolate <=> Folate. Dihydrofolate + NAD+ <=> Folate + NADH + H+ (R02235, EC 1.5.1.3). Catalysed by dihydrofolate reductase: L8956_14915.
- Folate => Tetrahydrofolate. Tetrahydrofolate + 2 NAD+ <=> Folate + 2 NADH + 2 H+ (R00937, EC 1.5.1.3). Catalysed by dihydrofolate reductase: L8956_14915.
- Tetrahydrofolate <=> THF-L-glutamate. ATP + Tetrahydrofolate + L-Glutamate <=> ADP + Orthophosphate + THF-L-glutamate (R00942, EC 6.3.2.17). Catalysed by dihydrofolate synthase / folylpolyglutamate synthase: L8956_18245.
- Folate => Tetrahydrofolate. Tetrahydrofolate + 2 NADP+ <=> Folate + 2 NADPH + 2 H+ (R00940, EC 1.5.1.3). Catalysed by dihydrofolate reductase: L8956_14915.
- Dihydrofolate <=> Folate. Dihydrofolate + NADP+ <=> Folate + NADPH + H+ (R02236, EC 1.5.1.3). Catalysed by dihydrofolate reductase: L8956_14915.
- UDP-glucuronate <=> UDP-D-galacturonate (R01385, EC 5.1.3.6). Catalysed by UDP-glucuronate 4-epimerase: L8956_13030, L8956_17790.
- Thiamine => 5-(2-Hydroxyethyl)-4-methylthiazole + 4-Amino-5-hydroxymethyl-2-methylpyrimidine. Thiamine + H2O <=> 4-Amino-5-hydroxymethyl-2-methylpyrimidine + 5-(2-Hydroxyethyl)-4-methylthiazole + H+ (R02133, EC 3.5.99.2). Catalysed by thiaminase (transcriptional activator TenA): tenA (L8956_07000), tenA (L8956_11405).
- 4-Amino-5-hydroxymethyl-2-methylpyrimidine => 4-Amino-2-methyl-5-(phosphooxymethyl)pyrimidine. ATP + 4-Amino-5-hydroxymethyl-2-methylpyrimidine <=> ADP + 4-Amino-2-methyl-5-(phosphooxymethyl)pyrimidine (R03471, EC 2.7.1.49). Catalysed by hydroxymethylpyrimidine/phosphomethylpyrimidine kinase: thiD.
- 5-(2-Hydroxyethyl)-4-methylthiazole => 4-Methyl-5-(2-phosphooxyethyl)thiazole. ATP + 5-(2-Hydroxyethyl)-4-methylthiazole <=> ADP + 4-Methyl-5-(2-phosphooxyethyl)thiazole (R04448, EC 2.7.1.50). Catalysed by hydroxyethylthiazole kinase: thiM (L8956_06985).
- Enzyme N6-(dihydrolipoyl)lysine <=> Enzyme N6-(lipoyl)lysine. Enzyme N6-(dihydrolipoyl)lysine + NAD+ <=> Enzyme N6-(lipoyl)lysine + NADH + H+ (R07618, EC 1.8.1.4). Catalysed by dihydrolipoyl dehydrogenase: lpdA (L8956_05730), lpdA (L8956_07595), lpdA (L8956_12530), lpdA (L8956_16745).
- Pyridoxal <=> Pyridoxal phosphate. ATP + Pyridoxal <=> ADP + Pyridoxal phosphate (R00174, EC 2.7.1.35). Catalysed by pyridoxine kinase: L8956_12125, pdxK (L8956_25950).
- L-Methionine => S-Adenosyl-L-methionine. Orthophosphate + Diphosphate + S-Adenosyl-L-methionine <=> ATP + L-Methionine + H2O (R00177, EC 2.5.1.6). Catalysed by S-adenosylmethionine synthetase: metK (L8956_23505).
- Nicotinate => Nicotinate D-ribonucleotide. Nicotinate D-ribonucleotide + Diphosphate + ADP + Orthophosphate <=> Nicotinate + 5-Phospho-alpha-D-ribose 1-diphosphate + ATP + H2O + H+ (R01724, EC 6.3.4.21). Catalysed by nicotinate phosphoribosyltransferase: L8956_11965.
- Cob(I)alamin => Cobamide coenzyme. ATP + Cob(I)alamin <=> Triphosphate + Cobamide coenzyme (R01492, EC 2.5.1.17). Catalysed by cob(I)alamin adenosyltransferase: L8956_26015; cob(I)alamin adenosyltransferase: L8956_11320.
- Pyridoxine <=> Pyridoxine phosphate. ATP + Pyridoxine <=> ADP + Pyridoxine phosphate (R01909, EC 2.7.1.35). Catalysed by pyridoxine kinase: L8956_12125, pdxK.
- L-Cysteine => [Enzyme]-S-sulfanylcysteine. [Enzyme]-cysteine + L-Cysteine <=> [Enzyme]-S-sulfanylcysteine + L-Alanine (R07460, EC 2.8.1.7). Catalysed by cysteine desulfurase: L8956_17680, L8956_18125, L8956_19025.
- Reduced FMN => Dimethylbenzimidazole. Reduced FMN + Oxygen <=> Dimethylbenzimidazole + D-Erythrose 4-phosphate + H2O (R09083, EC 1.13.11.79). Catalysed by 5,6-dimethylbenzimidazole synthase: bluB (L8956_03045).
- Octanoic acid => [Lipoyl-carrier protein E2]-N6-octanoyl-L-lysine. ATP + Octanoic acid + Lipoyl-carrier protein E2 <=> [Lipoyl-carrier protein E2]-N6-octanoyl-L-lysine + AMP + Diphosphate (R12429, EC 6.3.1.20). Catalysed by lipoate---protein ligase: L8956_06155.
- 7,8-Dihydrobiopterin => Tetrahydrobiopterin. Tetrahydrobiopterin + NADP+ <=> 7,8-Dihydrobiopterin + NADPH + H+ (R11765, EC 1.5.1.3). Catalysed by dihydrofolate reductase: L8956_14915.
- THF-polyglutamate <=> THF-polyglutamate. ATP + THF-polyglutamate(n) + L-Glutamate <=> ADP + Orthophosphate + THF-polyglutamate(n+1) (R04241, EC 6.3.2.17). Catalysed by dihydrofolate synthase / folylpolyglutamate synthase: L8956_18245.

Modules complete in this genome
- Tetrahydrofolate biosynthesis, GTP => THF (M00126)
- Adenine ribonucleotide biosynthesis, IMP => ADP,ATP (M00049)
- Pyrimidine ribonucleotide biosynthesis, UMP => UDP/UTP,CDP/CTP (M00052)
- NAD biosynthesis, aspartate => quinolinate => NAD (M00115)
- Menaquinone biosynthesis, chorismate (+ polyprenyl-PP) => menaquinol (M00116)
- Pantothenate biosynthesis, valine/L-aspartate => pantothenate (M00119)
- Coenzyme A biosynthesis, pantothenate => CoA (M00120)
- Cobalamin biosynthesis, cobyrinate a,c-diamide => cobalamin (M00122)
- Biotin biosynthesis, pimeloyl-ACP/CoA => biotin (M00123)
- Pimeloyl-ACP biosynthesis, BioC-BioH pathway, malonyl-ACP => pimeloyl-ACP (M00572)
- Siroheme biosynthesis, glutamyl-tRNA => siroheme (M00846)
- Lipoic acid biosynthesis, animals and bacteria, octanoyl-ACP => dihydrolipoyl-H => dihydrolipoyl-E2 (M00883)
- Molybdenum cofactor biosynthesis, GTP => molybdenum cofactor (M00880)
- Heme biosynthesis, bacteria, glutamyl-tRNA => coproporphyrin III => heme (M00926)
- Pyridoxal phosphate biosynthesis, R5P + glyceraldehyde-3P + glutamine => pyridoxal-P (M00916)
